Vitamin B6 metabolism in Candidatus Gastranaerophilales bacterium HUM_12
Subsystem of 1916225.0 (lanl/friendlyNets), a genome-scale metabolic model of Candidatus Gastranaerophilales bacterium HUM_12. It holds 3 reactions and 3 genes.
The model file names no subsystems; reactions are grouped by the subsystem or pathway that their identifiers have in BiGG, VMH, KEGG or MetaCyc, so a group may be only a fragment of its pathway.

reaction | equation | compartment | EC | gene rule | PMID
pyridoxine 5'-phosphate synthase | 1-deoxy-D-xylulose5-phosphate + 3-Amino-2-oxopropyl phosphate -> Phosphate + Pyridoxine phosphate + 2 H2O + H+ | cytosol | 2.6.99.2 | DAA99714.1 | -
NAD-dependent threonine 4-phosphate dehydrogenase | 4-(Phosphonooxy)-threonine + NAD <-> 2-Amino-3-oxo-4-phosphonooxybutyrate + NADH + H+ | cytosol | 1.1.1.262 | DAB04000.1 | -
O-Phospho-4-hydroxy-L-threonine phospho-lyase (adding water) | H2O + 4-(Phosphonooxy)-threonine -> 4-Hydroxy-L-threonine + Phosphate | cytosol | 4.2.3.1 | DAB00667.1 | -

Genes: DAA99714.1, DAB04000.1, DAB00667.1